Lactobacillus_reuteri_CF48_3A_ (opencobra/cobratoolbox): Thiamine metabolism
Organism: Limosilactobacillus reuteri CF48-3A
4 reactions and 4 genes.

1. hydroxymethylpyrimidine kinase (ATP), EC 2.7.1.49
   ATP + 4-Amino-5-hydroxymethyl-2-methylpyrimidine → H+ + ADP + 4-Amino-2-methyl-5-phosphomethylpyrimidine  (cytosol)
   Genes: 525341.3.peg.784

2. phosphomethylpyrimidine kinase, EC 2.7.4.7
   ATP + 4-Amino-2-methyl-5-phosphomethylpyrimidine → ADP + 2-Methyl-4-amino-5-hydroxymethylpyrimidine diphosphate  (cytosol)
   Genes: 525341.3.peg.784

3. thiazole phosphate synthesis
   ATP + L-cysteine + 1-deoxy-D-xylulose 5-phosphate + L-tyrosine → H2O + H+ + CO2 + AMP + Diphosphate + L-alanine + 4-Hydroxy-benzyl alcohol + 4-Methyl-5-(2-phosphoethyl)-thiazole  (cytosol)
   Genes: 525341.3.peg.1409 or 525341.3.peg.1531

4. Thiamin pyrophosphokinase (EC 2.7.6.2)
   ATP + Thiamin → H+ + AMP + Thiamine diphosphate  (cytosol)
   Genes: 525341.3.peg.1664

Genes: 525341.3.peg.784, 525341.3.peg.1409, 525341.3.peg.1531, 525341.3.peg.1664